AGORA2 Campylobacter coli Z163: Phenylalanine metabolism
Organism: Campylobacter coli Z163
11 reactions and 14 genes.

- D-Erythrose 4-phosphate + H2O + Phosphoenolpyruvate -> 2-Dehydro-3-deoxy-D-arabino-heptonate 7-phosphate + phosphate in the cytosol. 3-deoxy-D-arabino-heptulosonate 7-phosphate synthetase (EC 4.1.2.15), encoded by CCO100_RS04995 and unknown genes.
- 2-Dehydro-3-deoxy-D-arabino-heptonate 7-phosphate -> 3-Dehydroquinate + phosphate in the cytosol. 3-dehydroquinate synthase (EC 4.2.3.4), encoded by CCO100_RS00815 or WP_002779005.1.
- 3-Dehydroquinate -> 3-Dehydroshikimate + H2O in the cytosol. 3-dehydroquinate dehydratase, irreversible (EC 4.2.1.10), encoded by CCO100_RS04875 or WP_002782122.1.
- 3-Dehydroshikimate + H+ + NADPH <-> NADP+ + Shikimate in the cytosol. shikimate dehydrogenase (EC 1.1.1.25), encoded by CCO100_RS08350 or FOC43_RS05440.
- ATP + Shikimate -> ADP + H+ + Shikimate 5-phosphate in the cytosol. shikimate kinase (EC 2.7.1.71), encoded by 887314.3.52_1.peg.
- Phosphoenolpyruvate + Shikimate 5-phosphate <-> 5-O-(1-Carboxyvinyl)-3-phosphoshikimate + phosphate in the cytosol. 3-phosphoshikimate 1-carboxyvinyltransferase (EC 2.5.1.19), encoded by 887314.3.1319_6.peg.
- 5-O-(1-Carboxyvinyl)-3-phosphoshikimate -> chorismate + phosphate in the cytosol. chorismate synthase (EC 4.2.3.5), encoded by 887314.3.545_9.peg.
- chorismate -> Prephenate in the cytosol. chorismate mutase (EC 5.4.99.5), encoded by 887314.3.105_10_13.peg.
- L-Arogenate + Oxaloacetate <-> L-aspartate + Prephenate in the cytosol. L-arogenate:2-oxoglutarate aminotransferase (EC 2.6.1.57), encoded by 887314.3.104_17_20.peg or 887314.3.104_17_20.peg or 887314.3.1226_21.peg or 887314.3.290_21.peg.
- H+ + Prephenate -> CO2 + H2O + keto-phenylpyruvate in the cytosol. prephenate dehydratase (EC 4.2.1.51), encoded by 887314.3.105_10_13.peg.
- 2-Oxoglutarate + L-phenylalanine <-> L-glutamate + keto-phenylpyruvate in the cytosol. Phenylalanine Transaminase (EC 2.6.1.1, 2.6.1.42, 2.6.1.5, 2.6.1.57, 2.6.1.58, 2.6.1.9), encoded by 887314.3.104_17_20.peg or 887314.3.104_17_20.peg or 887314.3.1226_21.peg or 887314.3.290_21.peg.

Genes: 887314.3.105_10_13.peg, 887314.3.545_9.peg, CCO100_RS04995, CCO100_RS00815, WP_002779005.1, CCO100_RS04875, WP_002782122.1, 887314.3.104_17_20.peg, 887314.3.1226_21.peg, 887314.3.290_21.peg, 887314.3.1319_6.peg, CCO100_RS08350, FOC43_RS05440, 887314.3.52_1.peg